Energy Metabolism in an organism or community that the file does not name
Subsystem of AalgeraePRA109 (maureencarey/paradigm), a genome-scale metabolic model of an organism or community that the file does not name. It holds 3 reactions.
The model file names no subsystems; reactions are grouped by the subsystem or pathway that their identifiers have in BiGG, VMH, KEGG or MetaCyc, so a group may be only a fragment of its pathway.

reaction | equation | compartment | EC | gene rule | PMID
ATPS10_3: ATP synthase (10 protons for three ATP) | 3 ADP [cytoplasm] + 10 H+ [extracellular] + 3 Phosphate [cytoplasm] => 3 ATP [cytoplasm] + 3 H2O [cytoplasm] + 7 H+ [cytoplasm] | several | - | - | -
FERIRDe: Quinon:iron(III) oxidoreductase | 2 Iron (Fe3+) [extracellular] + Ubiquinol [cytoplasm] => 2 Fe2+ [extracellular] + 2 H+ [extracellular] + Ubiquinone [cytoplasm] | several | - | - | -
NADHDH: NADH dehydrogenase | 3 H+ [cytoplasm] + NADH [cytoplasm] + Ubiquinone [cytoplasm] => 2 H+ [extracellular] + NAD+ [cytoplasm] + Ubiquinol [cytoplasm] | several | - | - | -